A KEGG organism pathway
Organism: Escherichia coli ABU 83972 (Prokaryotes > Bacteria > Enterobacteria > Escherichia)
Derived from the reference map by orthology, which does not show that the pathway is active here.

Reaction sequence 1:
(1) beta-D-Glucose 6-phosphate => D-Glucono-1,5-lactone 6-phosphate. beta-D-Glucose 6-phosphate + NADP+ <=> D-Glucono-1,5-lactone 6-phosphate + NADPH + H+ (R02736, EC 1.1.1.363, 1.1.1.49). Catalysed by glucose-6-phosphate 1-dehydrogenase: zwf (ECABU_c21130). Alternatively: beta-D-Glucose 6-phosphate + NAD+ <=> D-Glucono-1,5-lactone 6-phosphate + NADH + H+ (R10907, EC 1.1.1.363). Catalysed by glucose-6-phosphate 1-dehydrogenase: zwf.
(2) D-Glucono-1,5-lactone 6-phosphate => 6-Phospho-D-gluconate. D-Glucono-1,5-lactone 6-phosphate + H2O <=> 6-Phospho-D-gluconate (R02035, EC 3.1.1.31). Catalysed by 6-phosphogluconolactonase: ybhE (ECABU_c08080).
(3) 6-Phospho-D-gluconate => D-Ribulose 5-phosphate. 6-Phospho-D-gluconate + NADP+ <=> D-Ribulose 5-phosphate + CO2 + NADPH + H+ (R01528, EC 1.1.1.44). Catalysed by 6-phosphogluconate dehydrogenase: gnd (ECABU_c23570). Alternatively: 6-Phospho-D-gluconate + NAD+ <=> D-Ribulose 5-phosphate + CO2 + NADH + H+ (R10221, EC 1.1.1.343). Catalysed by 6-phosphogluconate dehydrogenase: gnd.
(4) D-Ribulose 5-phosphate <=> D-Xylulose 5-phosphate (R01529, EC 5.1.3.1). Catalysed by ribulose-phosphate 3-epimerase: rpe (ECABU_c38040).
(5) From the product of step 3: D-Ribulose 5-phosphate <=> D-Ribose 5-phosphate. D-Ribose 5-phosphate <=> D-Ribulose 5-phosphate (R01056, EC 5.3.1.6). Catalysed by ribose 5-phosphate isomerase A: rpiA (ECABU_c31970); ribose 5-phosphate isomerase B: rpiB (ECABU_c46440).
(6) D-Ribose 5-phosphate + D-Xylulose 5-phosphate <=> Sedoheptulose 7-phosphate + D-Glyceraldehyde 3-phosphate. Sedoheptulose 7-phosphate + D-Glyceraldehyde 3-phosphate <=> D-Ribose 5-phosphate + D-Xylulose 5-phosphate (R01641, EC 2.2.1.1). Catalysed by transketolase: tktB (ECABU_c27750), tktA (ECABU_c32210), ECABU_c43180.
(7) Sedoheptulose 7-phosphate + D-Glyceraldehyde 3-phosphate <=> D-Erythrose 4-phosphate + D-Fructose 6-phosphate (R08575, EC 2.2.1.2). Catalysed by transaldolase: talB (ECABU_c00090), talA (ECABU_c27740).
(8) D-Erythrose 4-phosphate + D-Xylulose 5-phosphate <=> D-Fructose 6-phosphate + D-Glyceraldehyde 3-phosphate. D-Fructose 6-phosphate + D-Glyceraldehyde 3-phosphate <=> D-Erythrose 4-phosphate + D-Xylulose 5-phosphate (R01067, EC 2.2.1.1). Catalysed by transketolase: tktB, tktA, ECABU_c43180.
(9) D-Fructose 6-phosphate <=> alpha-D-Glucose 6-phosphate. alpha-D-Glucose 6-phosphate <=> D-Fructose 6-phosphate (R13199, EC 5.3.1.9). Catalysed by glucose-6-phosphate isomerase: pgi (ECABU_c45480).
(10) alpha-D-Glucose 6-phosphate <=> beta-D-Glucose 6-phosphate (R02739, EC 5.3.1.9). Catalysed by glucose-6-phosphate isomerase: pgi.

Reaction sequence 2:
(1) beta-D-Glucose 6-phosphate => D-Glucono-1,5-lactone 6-phosphate. Reaction R02736 (zwf), as in step 1 of reaction sequence 1.
(2) D-Glucono-1,5-lactone 6-phosphate => 6-Phospho-D-gluconate. Reaction R02035 (ybhE), as in step 2 of reaction sequence 1.
(3) 6-Phospho-D-gluconate => 2-Dehydro-3-deoxy-6-phospho-D-gluconate. 6-Phospho-D-gluconate <=> 2-Dehydro-3-deoxy-6-phospho-D-gluconate + H2O (R02036, EC 4.2.1.12). Catalysed by phosphogluconate dehydratase: edd (ECABU_c21120).
(4) 2-Dehydro-3-deoxy-6-phospho-D-gluconate <=> D-Glyceraldehyde 3-phosphate + Pyruvate (R05605, EC 4.1.2.14). Catalysed by 2-dehydro-3-deoxyphosphogluconate aldolase / (4S)-4-hydroxy-2-oxoglutarate aldolase: eda (ECABU_c21110).

Reaction sequence 3 (genes listed for only part of it):
(1) D-Ribulose 5-phosphate + Formaldehyde <=> D-arabino-Hex-3-ulose 6-phosphate. Reaction R05338. No gene is listed for this step.
(2) D-arabino-Hex-3-ulose 6-phosphate <=> D-Fructose 6-phosphate (R05339, EC 5.3.1.27). Catalysed by 6-phospho-3-hexuloisomerase: ECABU_c43160.
(3) D-Fructose 6-phosphate => D-Fructose 1,6-bisphosphate. ATP + D-Fructose 6-phosphate <=> ADP + D-Fructose 1,6-bisphosphate (R00756, EC 2.7.1.11). Catalysed by 6-phosphofructokinase 1: pfkA (ECABU_c44210); 6-phosphofructokinase 2: pfkB (ECABU_c19790).
(4) D-Fructose 1,6-bisphosphate <=> D-Glyceraldehyde 3-phosphate. D-Fructose 1,6-bisphosphate <=> Glycerone phosphate + D-Glyceraldehyde 3-phosphate (R01068, EC 4.1.2.13). Catalysed by fructose-bisphosphate aldolase, class II: fbaA (ECABU_c32050), ECABU_c41170, ECABU_c41180; fructose-bisphosphate aldolase, class I: fbaB (ECABU_c24270).

Further reactions:
D-Ribose 5-phosphate <=> 5-Phospho-alpha-D-ribose 1-diphosphate. ATP + D-Ribose 5-phosphate <=> AMP + 5-Phospho-alpha-D-ribose 1-diphosphate (R01049, EC 2.7.6.1). Catalysed by ribose-phosphate pyrophosphokinase: prsA (ECABU_c14780).
2-Dehydro-3-deoxy-D-gluconate => 2-Dehydro-3-deoxy-6-phospho-D-gluconate. ATP + 2-Dehydro-3-deoxy-D-gluconate <=> ADP + 2-Dehydro-3-deoxy-6-phospho-D-gluconate (R01541, EC 2.7.1.45). Catalysed by 2-dehydro-3-deoxygluconokinase: kdgK (ECABU_c39650).
D-Fructose 1,6-bisphosphate => D-Fructose 6-phosphate. D-Fructose 1,6-bisphosphate + H2O <=> D-Fructose 6-phosphate + Orthophosphate (R00762, EC 3.1.3.11). Catalysed by fructose-1,6-bisphosphatase II: glpX (ECABU_c44310); fructose-1,6-bisphosphatase I: fbp (ECABU_c47980).
alpha-D-Glucose 6-phosphate <=> beta-D-Fructose 6-phosphate (R02740, EC 5.3.1.9). Catalysed by glucose-6-phosphate isomerase: pgi.
D-Gluconic acid => 6-Phospho-D-gluconate. ATP + D-Gluconic acid <=> ADP + 6-Phospho-D-gluconate (R01737, EC 2.7.1.12). Catalysed by gluconokinase: gntK (ECABU_c38680), idnK (ECABU_c48330).
D-Gluconic acid <=> 2-Keto-D-gluconic acid. D-Gluconic acid + NADP+ <=> 2-Keto-D-gluconic acid + NADPH + H+ (R01739, EC 1.1.1.215). Catalysed by glyoxylate/hydroxypyruvate/2-ketogluconate reductase: yiaE (ECABU_c39960).
D-Ribose <=> D-Ribose 5-phosphate. ATP + D-Ribose <=> ADP + D-Ribose 5-phosphate (R01051, EC 2.7.1.15). Catalysed by ribokinase: ECABU_c02920, rbsK (ECABU_c42370).
alpha-D-Ribose 1-phosphate <=> D-Ribose 5-phosphate (R01057, EC 5.4.2.2, 5.4.2.7). Catalysed by phosphoglucomutase: pgm (ECABU_c07420); phosphopentomutase: yhfW (ECABU_c37980), deoB (ECABU_c50180).
2-Deoxy-D-ribose 1-phosphate <=> 2-Deoxy-D-ribose 5-phosphate (R02749, EC 5.4.2.7). Catalysed by phosphopentomutase: yhfW, deoB.
2-Deoxy-D-ribose 5-phosphate <=> D-Glyceraldehyde 3-phosphate. 2-Deoxy-D-ribose 5-phosphate <=> D-Glyceraldehyde 3-phosphate + Acetaldehyde (R01066, EC 4.1.2.4). Catalysed by deoxyribose-phosphate aldolase: deoC (ECABU_c50160).
Deoxyribose <=> 2-Deoxy-D-ribose 5-phosphate. 2-Deoxy-D-ribose 5-phosphate + ADP <=> Deoxyribose + ATP (R02750, EC 2.7.1.15). Catalysed by ribokinase: ECABU_c02920, rbsK.
D-Glucose => D-Glucono-1,5-lactone. D-Glucose + Ubiquinone <=> D-Glucono-1,5-lactone + Ubiquinol (R06620, EC 1.1.5.2). Catalysed by quinoprotein glucose dehydrogenase: gcd (ECABU_c01370).
D-Ribose 1,5-bisphosphate => 5-Phospho-alpha-D-ribose 1-diphosphate. D-Ribose 1,5-bisphosphate + ATP <=> 5-Phospho-alpha-D-ribose 1-diphosphate + ADP (R06836, EC 2.7.4.23). Catalysed by ribose 1,5-bisphosphokinase: phnN (ECABU_c46480).

The pathway described above: Pentose phosphate pathway - Escherichia coli ABU 83972
KEGG pathway eab00030
Class: Metabolism > Carbohydrate metabolism

Modules complete in this genome:
Glucuronate degradation, glucuronate => pyruvate + glyceraldehyde-3P (M00061)
Pentose phosphate pathway (Pentose phosphate cycle) (M00004)
PRPP biosynthesis, ribose-5P => PRPP (M00005)
Pentose phosphate pathway, oxidative phase, glucose-6P => ribulose-5P (M00006)
Pentose phosphate pathway, non-oxidative phase, fructose-6P => ribose-5P (M00007)
Entner-Doudoroff pathway, glucose-6P => glyceraldehyde-3P + pyruvate (M00008)
Galacturonate degradation, bacteria, galacturonate => pyruvate + glyceraldehyde-3P (M00631)
